blankName (saracardoso/Metabolic_Models): Fatty acid biosynthesis
Organism: Homo sapiens
62 reactions and 22 genes.

- H2O + palmitoyl-CoA -> CoA + H+ + palmitate in the peroxisome. MAR00709 (EC 3.1.2.2, 3.1.2.22), encoded by ACOT7 or ACOT2 or PPT1 or BAAT or ACOT4 or ACOT1 or ACOT6 or PPT2 or EGFL8. PMID 10092594, 6151837. Closed in the default model.
- dodecanoyl-[ACP] + H2O -> [ACP] + H+ + lauric acid in the cytosol. MAR02172 (EC 3.1.2.14, 3.1.2.21), encoded by OLAH or FASN. Closed in the default model.
- [ACP] + acetyl-CoA -> acetyl-[ACP] + CoA in the cytosol. MAR02150 (EC 2.3.1.85), encoded by FASN. PMID 11750882, 4452359, 6137188, 7567999, 7834997, 8962082. Closed in the default model.
- [ACP] + malonyl-CoA -> CoA + malonyl-[ACP] in the cytosol. MAR02151 (EC 2.3.1.85, 2.3.1.39), encoded by MCAT or FASN. PMID 11750882, 12882974, 4452359, 6137188, 7567999, 7834997, 8962082. Closed in the default model.
- H+ + hexadecanoyl-[ACP] + malonyl-[ACP] -> [ACP] + CO2 + 3-Oxostearoyl-ACP in the cytosol. 3-Oxoacyl-Acp Synthase, Mitochondrial Polyunsaturated Fatty Acid Biosynthesis (EC 2.3.1.85), encoded by OXSM. PMID 11750882, 4452359, 6137188, 7567999, 7834997, 8962082. Closed in the default model.
- H+ + NADPH + 3-Oxostearoyl-ACP -> NADP+ + 3-Hydroxystearoyl-ACP in the cytosol. Fatty Acid Synthase Polyunsaturated Fatty Acid Biosynthesis (EC 2.3.1.85), encoded by FASN. PMID 11750882, 4452359, 6137188, 7567999, 7834997, 8962082. Closed in the default model.
- 3-Hydroxystearoyl-ACP -> H2O + (2E)-Octadecenoyl-ACP in the cytosol. Fatty Acid Synthase Polyunsaturated Fatty Acid Biosynthesis (EC 2.3.1.85), encoded by FASN. PMID 7567999. Closed in the default model.
- H+ + NADPH + (2E)-Octadecenoyl-ACP -> NADP+ + Stearoyl-ACP in the cytosol. Fatty Acid Synthase Polyunsaturated Fatty Acid Biosynthesis (EC 2.3.1.85), encoded by FASN. PMID 7567999. Closed in the default model.
- H2O + Stearoyl-ACP -> [ACP] + H+ + stearate in the cytosol. Oleoyl-Acp Hydrolase (EC 2.3.1.85), encoded by OLAH. PMID 7567999. Closed in the default model.
- H2O + tetradecanoyl-[ACP] -> [ACP] + H+ + myristic acid in the cytosol. MAR02177 (EC 3.1.2.14, 2.3.1.85), encoded by OLAH or FASN. Closed in the default model.
- H2O + hexadecanoyl-[ACP] -> [ACP] + H+ + palmitate in the cytosol. MAR02182 (EC 3.1.2.14, 2.3.1.85), encoded by OLAH or FASN. PMID 7567999. Closed in the default model.
- 3 H+ + malonyl-CoA + 2 NADPH + palmitate -> CO2 + CoA + H2O + 2 NADP+ + stearate in the cytosol. Fas180 (EC 2.7.1.91), no gene assigned. PMID 22041191. Closed in the default model.
- H2O + tridecanoyl-[ACP] -> [ACP] + H+ + tridecylic acid in the cytosol. MAR02248 (EC 3.1.2.14, 2.3.1.85), encoded by OLAH or FASN. Closed in the default model.
- H2O + pentadecanoyl-[ACP] -> [ACP] + H+ + pentadecylic acid in the cytosol. MAR02253 (EC 3.1.2.14, 2.3.1.85), encoded by OLAH or FASN. Closed in the default model.
- H2O + heptadecanoyl-[ACP] -> [ACP] + H+ + margaric acid in the cytosol. MAR02258 (EC 3.1.2.14, 2.3.1.85), encoded by OLAH or FASN. Closed in the default model.
- H+ + linolenoyl-CoA + NADH + O2 -> (6Z,9Z,12Z,15Z)-octadecatetraenoyl-CoA + 2 H2O + NAD+ in the cytosol. Fatty Acyl Coenzyme A Desaturase (N-C18:2CoA -> N-C18:3CoA) (EC 1.14.19.1), encoded by FADS2. Closed in the default model.
- (6Z,9Z,12Z,15Z)-octadecatetraenoyl-CoA + 5 H+ + malonyl-CoA + 4 NADPH + O2 -> (8Z,11Z,14Z,17Z)-eicosatetraenoyl-CoA + CO2 + CoA + 3 H2O + 4 NADP+ in the cytosol. Fatty-Acyl Coenzyme A Elongation (N-C20:4CoA) (EC 2.3.1.86), encoded by ELOVL5 or ELOVL4 or ELOVL6 or ELOVL2. PMID 11138005, 15189125. Closed in the default model.
- (8Z,11Z,14Z,17Z)-eicosatetraenoyl-CoA + H+ + NADH + O2 -> (5Z,8Z,11Z,14Z,17Z)-eicosapentaenoyl-CoA + 2 H2O + NAD+ in the cytosol. Fatty Acyl Coenzyme A Desaturase (N-C20:4CoA -> N-C20:5CoA) (EC 1.14.19.1), encoded by FADS1. Closed in the default model.
- (5Z,8Z,11Z,14Z,17Z)-eicosapentaenoyl-CoA + 5 H+ + malonyl-CoA + 4 NADPH + O2 -> (7Z,10Z,13Z,16Z,19Z)-docosapentaenoyl-CoA + CO2 + CoA + 3 H2O + 4 NADP+ in the cytosol. Fatty-Acyl Coenzyme A Elongation (N-C20:5CoA) (EC 2.3.1.86), encoded by ELOVL5 or ELOVL4 or ELOVL6 or ELOVL2. PMID 11138005, 15189125. Closed in the default model.
- H+ + linoleoyl-CoA + NADH + O2 -> gamma-linolenoyl-CoA + 2 H2O + NAD+ in the cytosol. Fatty Acyl Coenzyme A Desaturase (N-C18:2CoA -> N-C18:3CoA) (EC 1.14.99.25), encoded by FADS2 or FADS1.
- gamma-linolenoyl-CoA + 5 H+ + malonyl-CoA + 4 NADPH + O2 -> CO2 + CoA + dihomo-gamma-linolenoyl-CoA + 3 H2O + 4 NADP+ in the cytosol. Fatty-Acyl Coenzyme A Elongation (N-C18:3CoA) (EC 2.3.1.86), encoded by ELOVL5 or ELOVL4 or ELOVL6 or ELOVL2. PMID 11138005, 15189125. Closed in the default model.
- dihomo-gamma-linolenoyl-CoA + H+ + NADH + O2 -> arachidonyl-CoA + 2 H2O + NAD+ in the cytosol. Fatty Acyl Coenzyme A Desaturase (N-C20:3CoA -> N-C20:4CoA) (EC 1.14.19.1), encoded by FADS1. Closed in the default model.
- arachidonyl-CoA + 5 H+ + malonyl-CoA + 4 NADPH + O2 -> (7Z,10Z,13Z,16Z)-docosatetraenoyl-CoA + CO2 + CoA + 3 H2O + 4 NADP+ in the cytosol. Fatty-Acyl Coenzyme A Elongation (N-C20:4CoA) (EC 2.3.1.86), encoded by ELOVL5 or ELOVL4 or ELOVL6 or ELOVL2. PMID 11138005, 15189125. Closed in the default model.
- H+ + NADH + O2 + (7Z,10Z,13Z,16Z)-docosatetraenoyl-CoA -> (4Z,7Z,10Z,13Z,16Z)-docosapentaenoyl-CoA + 2 H2O + NAD+ in the peroxisome. Fatty Acyl Coenzyme A Desaturase (N-C22:4CoA -> N-C22:5CoA) (EC 1.14.19.1), no gene assigned.
- H+ + NADH + O2 + (7Z,10Z,13Z,16Z,19Z)-docosapentaenoyl-CoA -> (4Z,7Z,10Z,13Z,16Z,19Z)-docosahexaenoyl-CoA + 2 H2O + NAD+ in the peroxisome. Fatty Acyl Coenzyme A Desaturase (N-C22:5CoA -> N-C22:6CoA) (EC 1.14.19.1), no gene assigned.
- acetyl-CoA + 9 H+ + 3 malonyl-CoA + 6 NADPH -> 3 CO2 + 3 CoA + 3 H2O + 6 NADP+ + octanoyl-CoA in the cytosol. Fatty Acyl Coenzyme A Synthase (N-C8:0CoA), Lumped Reaction (EC 2.3.1.86), encoded by FASN. PMID 11756679, 15507492, 2669958. Closed in the default model.
- 3 H+ + malonyl-CoA + 2 NADPH + octanoyl-CoA -> CO2 + CoA + decanoyl-CoA + H2O + 2 NADP+ in the cytosol. Fatty Acyl Coenzyme A Synthase (N-C10:0CoA) (EC 2.3.1.86), no gene assigned. PMID 11756679, 15507492, 2669958. Closed in the default model.
- decanoyl-CoA + 3 H+ + malonyl-CoA + 2 NADPH -> CO2 + CoA + H2O + lauroyl-CoA + 2 NADP+ in the cytosol. Fatty-Acyl Coenzyme A Synthase (N-C12:0CoA) (EC 2.3.1.86), no gene assigned. PMID 11756679, 15507492. Closed in the default model.
- 3 H+ + lauroyl-CoA + malonyl-CoA + 2 NADPH -> CO2 + CoA + H2O + myristoyl-CoA + 2 NADP+ in the cytosol. Fatty-Acyl Coenzyme A Synthase (N-C14:0CoA) (EC 2.3.1.86), no gene assigned. PMID 11756679, 15507492, 2669958. Closed in the default model.
- 3 H+ + malonyl-CoA + myristoyl-CoA + 2 NADPH -> CO2 + CoA + H2O + 2 NADP+ + palmitoyl-CoA in the cytosol. Fatty-Acyl Coenzyme A Synthase (N-C16:0CoA) (EC 2.3.1.86), no gene assigned. PMID 11756679, 15507492, 2669958. Closed in the default model.
- H+ + NADH + O2 + palmitoyl-CoA -> 2 H2O + NAD+ + palmitoleoyl-CoA in the cytosol. Palmitoyl Coenzyme A Desaturase (N-C16:0CoA -> N-C16:1CoA) (EC 1.14.19.1), encoded by SCD. PMID 14967823. Closed in the default model.
- H+ + malonyl-CoA + palmitoleoyl-CoA -> CO2 + CoA + 3-Oxo-Cis-9-Octadecenoyl Coenzyme A in the cytosol. RE3241C (EC 2.3.1.16), encoded by ELOVL5 or ELOVL4 or ELOVL6 or ELOVL2. PMID 10970790. Closed in the default model.
- H+ + NADPH + 3-Oxo-Cis-9-Octadecenoyl Coenzyme A -> NADP+ + 3(S)-Hydroxy-Cis-9-Octadecenoyl Coenzyme A in the cytosol. RE3242C (EC 2.3.1.16), no gene assigned. PMID 10970790. Closed in the default model.
- 3(S)-Hydroxy-Cis-9-Octadecenoyl Coenzyme A -> H2O + Trans,Cis-2,9-Octadecadienoyl Coenzyme A in the cytosol. RE3243C (EC 4.2.1.17), no gene assigned. PMID 10970790, 11567032, 2114179. Closed in the default model.
- H+ + NADPH + Trans,Cis-2,9-Octadecadienoyl Coenzyme A -> NADP+ + oleoyl-CoA in the cytosol. RE3244C (EC 5.1.99.4), no gene assigned. PMID 10970790. Closed in the default model.
- H+ + NADH + O2 + oleoyl-CoA -> (6Z,9Z)-octadecadienoyl-CoA + 2 H2O + NAD+ in the cytosol. Fatty Acyl Coenzyme A Desaturase (N-C18:1CoA -> N-C18:2CoA) (EC 1.14.99.25), encoded by FADS2.
- 3 H+ + malonyl-CoA + 2 NADPH + palmitoyl-CoA -> CO2 + CoA + H2O + 2 NADP+ + stearoyl-CoA in the cytosol. Fatty-Acyl Coenzyme A Synthase (N-C18:0CoA) (EC 2.3.1.86), no gene assigned. PMID 11756679, 15507492, 2669958. Closed in the default model.
- H+ + NADH + O2 + stearoyl-CoA -> 2 H2O + NAD+ + oleoyl-CoA in the cytosol. Stearoyl Coenzyme A Desaturase (N-C18:0CoA -> N-C18:1CoA) (EC 1.14.19.1), encoded by SCD. PMID 14967823. Closed in the default model.
- H+ + NADH + O2 + stearoyl-CoA -> 2 H2O + NAD+ + 11-Octadecenoyl Coenzyme A in the cytosol. Stearoyl Coenzyme A Desaturase (N-C18:0CoA -> N-C18:1CoA) (EC 1.14.19.1), encoded by SCD. PMID 14967823. Closed in the default model.
- H+ + NADH + O2 + 11-Octadecenoyl Coenzyme A -> (6Z,9Z)-octadecadienoyl-CoA + 2 H2O + NAD+ in the cytosol. Fatty Acyl Coenzyme A Desaturase (N-C18:1CoA -> N-C18:2CoA) (EC 1.14.19.1), encoded by FADS2. Closed in the default model.
- H+ + NADH + O2 + stearoyl-CoA -> (2E)-octadecenoyl-CoA + 2 H2O + NAD+ in the cytosol. Stearoyl Coenzyme A Desaturase (N-C18:0CoA -> N-C18:1CoA) (EC 1.14.19.1), encoded by SCD. PMID 14967823. Closed in the default model.
- (2E)-octadecenoyl-CoA + H+ + NADH + O2 -> (6Z,9Z)-octadecadienoyl-CoA + 2 H2O + NAD+ in the cytosol. Fatty Acyl Coenzyme A Desaturase (N-C18:1CoA -> N-C18:2CoA) (EC 1.14.99.25), encoded by FADS2. Closed in the default model.
- H+ + myristoyl-CoA + NADH + O2 -> 2 H2O + NAD+ + Tetradecenoyl Coenzyme A (N-C14:1) in the cytosol. Desaturation of Myristic Acid to 9-Tetradecenoic Acid (EC 1.14.19.1), encoded by FADS2. Closed in the default model.
- acetyl-CoA + 20 H+ + 7 malonyl-CoA + 14 NADPH -> 7 CO2 + 8 CoA + 6 H2O + 14 NADP+ + palmitate in the cytosol. B-Ketoacyl Synthetase (Palmitate, N-C16:0) (EC 2.3.1.85), no gene assigned. PMID 11756679, 15507492, 2669958. Closed in the default model.
- HMA + NADP+ -> 3-oxotetradecanoyl-[ACP] + H+ + NADPH in the cytosol. (3R)-3-Hydroxytetradecanoyl-[Acyl-Carrier-Protein]:NADP+ Oxidoreductase Fatty Acid Biosynthesis (EC 2.3.1.85), encoded by FASN. PMID 11750882, 4452359, 6137188, 7567999, 7834997, 8962082. Closed in the default model.
- H+ + malonyl-CoA + eicosanoyl-CoA -> CO2 + CoA + 3-oxodocosanoyl-CoA in the extracellular. RE0569E, encoded by LOXL2. PMID 10479480. Closed in the default model.
- H+ + malonyl-CoA + palmitoleoyl-CoA -> CO2 + CoA + 3-Oxo-Cis-9-Octadecenoyl Coenzyme A in the endoplasmic reticulum. RE3241R (EC 2.3.1.16), encoded by ELOVL5 or ELOVL1 or ELOVL6 or ELOVL2. PMID 10970790.
- H+ + NADPH + 3-Oxo-Cis-9-Octadecenoyl Coenzyme A <-> NADP+ + 3(S)-Hydroxy-Cis-9-Octadecenoyl Coenzyme A in the endoplasmic reticulum. RE3242R (EC 4.2.1.17), encoded by ELOVL1. PMID 10970790.
- 3(S)-Hydroxy-Cis-9-Octadecenoyl Coenzyme A <-> H2O + Trans,Cis-2,9-Octadecadienoyl Coenzyme A in the endoplasmic reticulum. RE3243R (EC 4.2.1.17), encoded by ELOVL1. PMID 10970790, 11567032, 2114179.
- H+ + NADPH + Trans,Cis-2,9-Octadecadienoyl Coenzyme A <-> NADP+ + oleoyl-CoA in the endoplasmic reticulum. RE3244R, encoded by ELOVL1. PMID 10970790.
- H+ + malonyl-CoA + oleoyl-CoA -> CO2 + CoA + 3-oxo-11-cis-eicosenoyl-CoA in the endoplasmic reticulum. RE3224R, encoded by ELOVL5 or ELOVL1 or ELOVL6 or ELOVL2. PMID 10970790.
- H+ + NADPH + 3-oxo-11-cis-eicosenoyl-CoA <-> NADP+ + 3(S)-hydroxy-11-cis-eicosenoyl-CoA in the endoplasmic reticulum. RE3227R, encoded by ELOVL1. PMID 10970790.
- 3(S)-hydroxy-11-cis-eicosenoyl-CoA <-> H2O + trans,cis-2,11-eicosadienoyl-CoA in the endoplasmic reticulum. RE3228R, encoded by ELOVL1. PMID 10970790.
- H+ + NADPH + trans,cis-2,11-eicosadienoyl-CoA <-> (11Z)-eicosenoyl-CoA + NADP+ in the endoplasmic reticulum. RE3229R, encoded by ELOVL1. PMID 10970790.
- (11Z)-eicosenoyl-CoA + H+ + malonyl-CoA -> CO2 + CoA + 3-oxo-13cis-docosenoyl-CoA in the endoplasmic reticulum. RE3225R, encoded by ELOVL5 or ELOVL1 or ELOVL6 or ELOVL2. PMID 10970790.
- H+ + NADPH + 3-oxo-13cis-docosenoyl-CoA <-> NADP+ + 3(S)-hydroxy-13-cis-docosenoyl-CoA in the endoplasmic reticulum. RE3230R, encoded by ELOVL1. PMID 10970790.
- 3(S)-hydroxy-13-cis-docosenoyl-CoA <-> H2O + trans,cis-2,13-docosadienoyl-CoA in the endoplasmic reticulum. RE3231R, encoded by ELOVL1. PMID 10970790.
- H+ + NADPH + trans,cis-2,13-docosadienoyl-CoA <-> (13Z)-docosenoyl-CoA + NADP+ in the endoplasmic reticulum. RE3232R, encoded by ELOVL1. PMID 10970790.
- (13Z)-docosenoyl-CoA + H+ + malonyl-CoA -> CO2 + CoA + 3-oxo-cis-15-tetracosaenoyl-CoA in the endoplasmic reticulum. RE3226R, encoded by ELOVL5 or ELOVL1 or ELOVL6 or ELOVL2. PMID 10970790.
- H+ + NADPH + 3-oxo-cis-15-tetracosaenoyl-CoA <-> NADP+ + 3(S)-hydroxy-cis-15-tetracosaenoyl-CoA in the endoplasmic reticulum. RE3234R (EC 1.1.1.35), encoded by ELOVL1. PMID 10970790.
- 3(S)-hydroxy-cis-15-tetracosaenoyl-CoA <-> H2O + trans,cis-2,15-tetracosadienoyl-CoA in the endoplasmic reticulum. RE3235R (EC 1.1.1.35), encoded by ELOVL1. PMID 10970790.
- H+ + NADPH + trans,cis-2,15-tetracosadienoyl-CoA <-> (15Z)-tetracosenoyl-CoA + NADP+ in the endoplasmic reticulum. RE3236R, encoded by ELOVL1. PMID 10970790.

Genes: ACOT7, ACOT2, PPT1, BAAT, ACOT4, ACOT1, ACOT6, PPT2, EGFL8, FASN, MCAT, OLAH, SCD, FADS2, FADS1, ELOVL5, ELOVL4, ELOVL6, ELOVL2, OXSM, LOXL2, ELOVL1